One subsystem of Gut microbiome atlas model msp_0101, a genome-scale metabolic model of Bacteroides sp. CAG:875 & sp. 2789STDY5834845 (metagenomic species pangenome msp_0101): 18 reactions.
The model file names no subsystems; reactions are grouped by the subsystem or pathway that their identifiers have in BiGG, VMH, KEGG or MetaCyc, so a group may be only a fragment of its pathway.

reaction | equation | compartment | EC | gene rule | PMID
ATP:D-ribose 5-phosphotransferase | ATP + D-Ribose => ADP + ribose-5-phosphate | cytosol | 2.7.1.15 | - | -
ATP:D-ribose-5-phosphate pyrophosphotransferase | ATP + ribose-5-phosphate => AMP + PRPP | cytosol | 2.7.6.1 | - | -
D-Ribose-5-phosphate ketol-isomerase | ribose-5-phosphate <=> D-Ribulose5-phosphate | cytosol | 5.3.1.6 | - | -
D-Ribulose-5-phosphate 3-epimerase | D-Ribulose5-phosphate <=> D-Xylulose5-phosphate | cytosol | 5.1.3.1 | - | -
D-arabino-3-Hexulose 6-phosphate formaldehyde-lyase | Formaldehyde + D-Ribulose5-phosphate => D-arabino-6-Phospho-hex-3-ulose | cytosol | 4.1.2.- | - | -
D-Ribose 1,5-phosphomutase | Ribose 1-phosphate <=> ribose-5-phosphate | cytosol | 5.4.2.2, 5.4.2.7 | - | -
2-Deoxy-D-ribose-5-phosphate acetaldehyde-lyase | deoxyribose-5-phosphate <=> Acetaldehyde + Glyceraldehyde3-phosphate | cytosol | 4.1.2.4 | - | -
Sedoheptulose-7-phosphate:D-glyceraldehyde-3-phosphate | Glyceraldehyde3-phosphate + Sedoheptulose7-phosphate => ribose-5-phosphate + D-Xylulose5-phosphate | cytosol | 2.2.1.1 | - | -
2-dehydro-3-deoxy-D-gluconate-6-phosphate | 2-Keto-3-deoxy-6-phosphogluconate <=> Pyruvate + Glyceraldehyde3-phosphate | cytosol | 4.1.2.14 | - | -
beta-D-Glucose:NAD+ 1-oxoreductase | NAD + beta-D-Glucose <=> NADH + H+ + Gluconolactone | cytosol | 1.1.1.47 | - | -
beta-D-Glucose:NADP+ 1-oxoreductase | NADP + beta-D-Glucose <=> NADPH + H+ + Gluconolactone | cytosol | 1.1.1.47 | - | -
ATP:2-dehydro-3-deoxy-D-gluconate 6-phosphotransferase | ATP + 2-keto-3-deoxygluconate => ADP + 2-Keto-3-deoxy-6-phosphogluconate | cytosol | 2.7.1.45 | - | -
ATP:D-Gluconate 6-phosphotransferase | ATP + GLCN => ADP + 6-Phospho-D-gluconate | cytosol | 2.7.1.12 | - | -
ATP:2-dehydro-D-gluconate 6-phosphate | ATP + 2-Dehydro-D-gluconate => ADP + 6-Phospho-2-dehydro-D-gluconate | cytosol | 2.7.1.13 | - | -
beta-D-Glucose-6-phosphate:NADP+ 1-oxoreductase | NADP + beta-D-Glucose 6-phosphate <=> NADPH + H+ + 6-phospho-D-glucono-1-5-lactone | cytosol | 1.1.1.49 | - | -
6-Phospho-D-glucono-1,5-lactone lactonohydrolase | H2O + 6-phospho-D-glucono-1-5-lactone => H+ + 6-Phospho-D-gluconate | cytosol | 3.1.1.31 | - | -
Deoxyribokinase | ADP + deoxyribose-5-phosphate <=> ATP + Thyminose | cytosol | 2.7.1.15 | - | -
glycerate kinase | ATP + Glycerate => ADP + 2-Phospho-D-glycerate | cytosol | 2.7.1.31 | - | -

Subsystem: Pentose phosphate pathway